# ABC transporters - Brevundimonas sp. 'scallop'
KEGG pathway bres02010
Organism: Brevundimonas sp. 'scallop' (Prokaryotes > Bacteria > Alphaproteobacteria > Brevundimonas)
Derived from the reference map by orthology, which does not show that the pathway is active here.
Class: Environmental Information Processing > Membrane transport

The ATP-binding cassette (ABC) transporters form one of the largest known protein families, and are widespread in bacteria, archaea, and eukaryotes. They couple ATP hydrolysis to active transport of a wide variety of substrates such as ions, sugars, lipids, sterols, peptides, proteins, and drugs. The structure of a prokaryotic ABC transporter usually consists of three components; typically two integral membrane proteins each having six transmembrane segments, two peripheral proteins that bind and hydrolyze ATP, and a periplasmic (or lipoprotein) substrate-binding protein. Many of the genes for the three components form operons as in fact observed in many bacterial and archaeal genomes. On the other hand, in a typical eukaryotic ABC transporter, the membrane spanning protein and the ATP-binding protein are fused, forming a multi-domain protein with the membrane-spanning domain (MSD) and the nucleotide-binding domain (NBD).

Interactions and regulation (reference wiring, genes placed by orthology):
- Key: -> activation, -| inhibition, => induced expression, =| repressed expression, --- binding, -+- dissociation, ..> indirect effect, -/- lost interaction, ... state change.
- Orthophosphate is linked to the complex of E4341_06025 [pstB] + pstA + pstC + E4341_00445 [pstS] (relation type not given)
- Orthophosphoric monoester is linked to the complex of phnC + phnE + phnD (relation type not given)
- Capsular polysaccharide is linked to the complex of E4341_02385 [kpsM] + E4341_02375 [kpsT] + E4341_02380 [kpsE] (relation type not given)
- L-Amino acid is linked to E4341_09185 [aapJ] (relation type not given)
- Lipoprotein is linked to the complex of E4341_08615 [lolD] + E4341_08610 [lolC_E_F] (relation type not given)
- Lipopolysaccharide is linked to the complex of lptB + lptG + E4341_07745 [lptF] (relation type not given)
- Heme is linked to the complex of ccmA + ccmB + E4341_02630 [ccmC] (relation type not given)
- Maltose/Maltodextrin is linked to ugpC (relation type not given)
- Galactose oligosaccharide/Cyclomaltodextrin/Maltodextrin is linked to ugpC (relation type not given)
- Mannitol/D-Sorbitol is linked to ugpC (relation type not given)
- alpha,alpha-Trehalose/Maltose is linked to ugpC (relation type not given)
- Phospholipid is linked to the complex of E4341_06415 [mlaF] + E4341_06410 [mlaE] + E4341_06420 [mlaD] (relation type not given)

Genes:
- phnC (E4341_00430): phosphonate ABC transporter ATP-binding protein [K02041; EC 7.3.2.2]
- phnD (E4341_00435): phosphate/phosphite/phosphonate ABC transporter substrate-binding protein [K02044]
- phnE (E4341_00440): phosphonate ABC transporter, permease protein PhnE [K02042]
- E4341_00445: phosphate ABC transporter substrate-binding protein [K02040]
- E4341_02375: ABC transporter ATP-binding protein [K09689; EC 7.6.2.12]
- E4341_02380: chain-length determining protein [K10107]
- E4341_02385: ABC transporter [K09688]
- ccmD (E4341_02625): heme exporter protein CcmD [K02196]
- E4341_02630: heme ABC transporter permease [K02195]
- ccmB (E4341_02635): heme exporter protein CcmB [K02194]
- ccmA (E4341_02640): heme ABC exporter ATP-binding protein CcmA [K02193; EC 7.6.2.5]
- E4341_03595: ABC transporter permease [K09811]
- E4341_03600: ATP-binding cassette domain-containing protein [K09812]
- E4341_05780: ABC transporter ATP-binding protein [K11085; EC 7.5.2.6]
- pstC (E4341_06015): phosphate ABC transporter permease subunit PstC [K02037]
- pstA (E4341_06020): phosphate ABC transporter permease PstA [K02038]
- E4341_06025: phosphate ABC transporter ATP-binding protein [K02036; EC 7.3.2.1]
- E4341_06410: ABC transporter permease [K02066]
- E4341_06415: ABC transporter ATP-binding protein [K02065]
- E4341_06420: MCE family protein [K02067]
- lptG (E4341_07740): LPS export ABC transporter permease LptG [K11720]
- E4341_07745: LptF/LptG family permease [K07091]
- E4341_08610: lipoprotein-releasing ABC transporter permease subunit [K09808]
- E4341_08615: ABC transporter ATP-binding protein [K09810; EC 7.6.2.-]
- E4341_09185: amino acid ABC transporter substrate-binding protein [K09969]
- E4341_10440: ABC transporter ATP-binding protein/permease [K24821]
- ugpC (E4341_10935): sn-glycerol-3-phosphate ABC transporter ATP-binding protein UgpC [K10111; EC 7.5.2.-]
- cydD (E4341_12165): thiol reductant ABC exporter subunit CydD [K16013]
- E4341_12170: ATP-binding cassette domain-containing protein [K16012]
- lptB (E4341_14550): LPS export ABC transporter ATP-binding protein [K06861; EC 7.5.2.5]

Compounds on the reference map, across all species:
Orthophosphate; L-Glutamate; D-Glucose; Heme; Manganese; Glycine; Zinc cation; L-Alanine; L-Lysine; L-Aspartate; Glutathione; Sulfate; L-Arginine; L-Glutamine; L-Serine; Copper; L-Ornithine; L-Phenylalanine; Urea; Nitrite; Sucrose; sn-Glycerol 3-phosphate; D-Fructose; Oligopeptide; Dipeptide; Choline; Glycerol; Biotin; D-Ribose; L-Leucine; Putrescine; L-Histidine; myo-Inositol; N-Acetyl-D-glucosamine; L-Proline; L-Amino acid; D-Mannose; Cobalt ion; D-Xylose; L-Valine; Cellobiose; L-Threonine; Maltose; Adenosine; Lactose; Nitrate; Taurine; Riboflavin; L-Arabinose; HCO3-; Nickel; Inosine; Uridine; Spermidine; Thiosulfate; Deoxyguanosine; D-Galacturonate; Lipopolysaccharide; Thiamine; Xylitol; Guanosine; Mannitol; L-Isoleucine; 5-Aminolevulinate; Pectate; Cytidine; Carnitine; L-Cystine; Raffinose; Erythritol; Deoxyuridine; Deoxyadenosine; Betaine; D-Sorbitol; D-Methionine; Phospholipid; Deoxycytidine; Choline sulfate; Cyclomaltodextrin; alpha,alpha-Trehalose; Orthophosphoric monoester; Hydroxyproline; Inositol 1-phosphate; 4-Trimethylammoniobutanoate; 4-Amino-5-hydroxymethyl-2-methylpyrimidine; Sodium cation; Cyanate; D-Allose; Phthalate; Xylobiose; Bacitracin; Chitobiose; Nopaline; D-Rhamnose; Xanthosine; Lipoprotein; Maltotriose; Maltodextrin; Oleandomycin; Isomaltotriose; Digalacturonate; 2-Aminoethylphosphonate; Galactose oligosaccharide; Methyl beta-D-galactoside; (E)-4-(Trimethylammonio)but-2-enoate; Octopine; Ciprofloxacin; Melibiose; Deoxyinosine; Vitamin B12; Fe(III)hydroxamate; Fe(III)dicitrate; Fe-enterobactin; Molybdate; Norfloxacin; Capsular polysaccharide; Lipo-oligosaccharide; Teichoic acid; Hemine; Sparfloxacin; Moxifloxacin; Polymyxin B; Colistin sulfate; Fe2+; Fe3+; Alkanesulfonate; Coelichelin; AI-2; Mannopine; Nickel(2+); N-Formyl-4-amino-5-aminomethyl-2-methylpyrimidine; alpha-1,5-L-Arabinobiose; alpha-1,5-L-Arabinotriose; alpha-1,5-L-Arabinotetraose; Aldotetraouronic acid; Tungstate; D-Galactofuranose; S-Methyl-L-cysteine; Maltotetraose
